One subsystem of iCTH665 (maranasgroup/iCTH669), a genome-scale metabolic model of an organism or community that the file does not name: 5 reactions and 2 genes.
The model file names no subsystems; reactions are grouped by the subsystem or pathway that their identifiers have in BiGG, VMH, KEGG or MetaCyc, so a group may be only a fragment of its pathway.

1. undecaprenyl-diphosphate phosphohydrolase, EC 3.6.1.27
   H2O_c + Bactoprenyl diphosphate c => 2 H plus c + Phosphate_c + Undecaprenylphosphate_c  (cytosol)
   Genes: GenBank_undecaprenol_kinase_Clo1313_2978

2. UDPMurAc(oyl-L-Ala-D-gamma-Glu-L-Lys-D-Ala-D-Ala):undecaprenyl-phosphate phospho-N-acetylmuramoyl-pentapeptide-transferase, EC 2.7.8.13
   UDPMurAcoyl L Ala D gamma Glu L Lys D Ala D Ala c + Undecaprenylphosphate_c => MurAcoyl L Ala D gamma Glu L Lys D Ala D Ala diphospho undecaprenol c + UMP_c  (cytosol)
   Genes: GenBank_phospho__N__acetylmuramoyl__pentapeptide__transferase_Clo1313_1242

3. UDP-N-acetylmuramoyl-L-alanyl-gamma-D-glutamyl-meso-2,6-diaminopimeloyl-D-alanyl-D-alanine:undecaprenyl-phosphate phospho-N-acetylmuramoyl-pentapeptide-transferase, EC 2.7.8.13
   Undecaprenylphosphate_c + UDP N acetylmuramoyl L alanyl D glutamyl 6 carboxy L lysyl D alanyl D alanine c => Undecaprenyl diphospho N acetylmuramoyl L alanyl D glutamyl meso 2 6 diaminopimeloyl D alanyl D alanine c + UMP_c  (cytosol)
   Genes: GenBank_phospho__N__acetylmuramoyl__pentapeptide__transferase_Clo1313_1242

4. glycyl-tRNA:undecaprenyl-diphospho-N-acetylmuramoyl-(N-acetylglucosamine)-L-alanyl-D-isoglutaminyl-L-lysyl-D-alanyl-D-alanine N6-glycyltransferase, EC 2.3.2.-, 2.3.2.16
   Glycyl tRNAGly c + Undecaprenyl diphospho N acetylmuramoyl N acetylglucosamine L alanyl D isoglutaminyl L lysyl D alanyl D alanine c => H plus c + tRNAGly_c + cpd17666_c  (cytosol)

5. L-alanyl-tRNA:undecaprenyl-diphospho-N-acetylmuramoyl-(N-acetylglucosamine)-L-alanyl-gamma-D-glutamyl-L-lysyl-D-alanyl-D-alanine N6-alanyltransferase, EC 2.3.2.10
   L Alanyl tRNA c + Undecaprenyl diphospho N acetylmuramoyl N acetylglucosamine L alanyl gamma D glutamyl L lysyl D alanyl D alanine c => H plus c + tRNAAla_c + cpd17675_c  (cytosol)

Genes: GenBank_undecaprenol_kinase_Clo1313_2978, GenBank_phospho__N__acetylmuramoyl__pentapeptide__transferase_Clo1313_1242

Subsystem: Peptidoglycan biosynthesis